Arnold2014_WT_Cntl_Loopless_tpt2 (HAHerrmann/FluxSamplingCol0Fum2), a genome-scale metabolic model of Arabidopsis thaliana: subsystems with one or two reactions

starch degradation, sucrose degradation
1. Hexokinase (HEXK_c), EC 2.7.1.1
   Glucose + Adenosine triphosphate => H+, proton + Glucose 6-phosphate + Adenosine diphosphate  (cytosol)
   Genes: HXK2 Closed in the default model.

sucrose synthesis, sucrose degradation, gluconeogenesis
1. G6P isomerase (PGI_c), EC 5.3.1.9
   Fructose 6-phosphate <=> Glucose 6-phosphate  (cytosol)
   Genes: 2*(PGI1 or AT5G42740)

sucrose synthesis, sucrose degradation
1. Phosphoglucomutase (PGM_c), EC 5.4.2.2
   Glucose 6-phosphate => Glucose 1-phosphate  (cytosol)
   Genes: PGM3 or PGM2 or PGM Closed in the default model.

sucrose synthesis, sucrose degradation, pyrophosphate recycling
1. UDPG pyrophosphorylase (UGPase_c), EC 2.7.7.9
   Glucose 1-phosphate + Uridine triphosphate + H+, proton => UDP-Glucose + Diphosphate, Pyrophosphate  (cytosol)
   Genes: UGP2 or UGP1 Closed in the default model.

trehalose synthesis
1. UDPG:G6P glucosyltransferase (TPS_c), EC 2.4.1.15
   Glucose 6-phosphate + UDP-Glucose => Trehalose 6-phosphate + Uridine diphosphate  (cytosol)
   Genes: TPS10 or TPS11 or TPS1 or TPS2 or TPS3 or TPS7 Closed in the default model.
2. Tre phosphatase (TPP_c), EC 3.1.3.12
   H2O, water + Trehalose 6-phosphate => Orthophosphate + Trehalose  (cytosol)
   Genes: TPPC or TPPD or TPPE or TPPF or TPPG or TPPH or TPPJ Closed in the default model.

pyruvate decarboxylation, tricarboxylic acid cycle
1. DHL dehydrogenase (DHLDH2_m), EC 1.8.1.4
   Nicotinamide adenine dinucleotide + Dihydrolipoamide => H+, proton + Nicotinamide adenine dinucleotide - reduced + Lipoamide  (mitochondrion)
   Genes: 2*(mtLPD1 or mtLPD2)

tricarboxylic acid cycle, oxidative phosphorylation
1. SCA dehydrogenase (Q) (cplx2_m), EC 1.3.5.1
   Ubiquinone + Succinate => Fumarate + Ubiquinol  (mitochondrion)
   Genes: (SDH1-1 or SDH1-2) and (SDH2-1 or SDH2-2 or SDH2-3) and (SDH3-1 or SDH3-2) and SDH4 and SDH5 and SDH6 and (SDH7 or SDH7) and SDH8

photorespiration, glycine synthesis
1. Glu:GLX aminotransferase (GGAT_p), EC 2.6.1.4
   Glyoxylate + Glutamate => Glycine + alpha-Ketoglutarate, 2-Oxoglutarate  (peroxisome)
   Genes: GGT1 or AOAT2 Closed in the default model.
2. Ser:GLX aminotransferase (SGAT_p), EC 2.6.1.45
   Glyoxylate + Serine => Glycine + Hydroxypyruvate  (peroxisome)
   Genes: 2*(AGT) Closed in the default model.

PRPP synthesis
1. R5P diphosphokinase (R5PDPK_h), EC 2.7.6.1
   Ribose 5-phosphate + Adenosine triphosphate => H+, proton + Adenosine 5-phosphate + 5-Phosphoribosyl 1-pyrophosphate  (chloroplast)
   Genes: AT2G35390 or PRS2 or PRS3 or AT2G44530 Closed in the default model.

actyl-coenzyme A synthesis
1. ATP-Cit lyase (ATPCitL_c), EC 2.3.3.8
   Adenosine triphosphate + Citrate + Coenzyme A => Oxaloacetate + Orthophosphate + Adenosine diphosphate + Acetyl-Coenzyme A  (cytosol)
   Genes: 4*(ACLA-1 or ACLA-2 or ACLA-3) and 4*(ACLB-1 orAT5G49460) Closed in the default model.
2. A-CoA synthetase (ACoAS_h), EC 6.2.1.1
   Acetate + Adenosine triphosphate + Coenzyme A => Diphosphate, Pyrophosphate + H+, proton + Acetyl-Coenzyme A + Adenosine 5-phosphate  (chloroplast)
   Genes: ACS

fatty acid synthesis
1. A-CoA carboxylase (ACoAC_h), EC 6.4.1.2
   Bicarbonate + Adenosine triphosphate + Acetyl-Coenzyme A => H+, proton + Adenosine diphosphate + Orthophosphate + Malonyl-Coenzyme A  (chloroplast)
   Genes: (CAC1 or BCCP2) and CAC2 and 2*(CAC3) and 2*(accD) Closed in the default model.
2. M-CoA:ACP malonyltransferase (ACPM_h), EC 2.3.1.39
   Acyl-carrier protein + Malonyl-Coenzyme A => Coenzyme A + Malonyl-acyl-carrier-protein  (chloroplast)
   Genes: EMB3147 Closed in the default model.

TRX recycling
1. Thioredoxin reductase (TRXR_c), EC 1.8.1.9
   Nicotinamide adenine dinucleotide phosphate - reduced + Oxidized thioredoxin => Nicotinamide adenine dinucleotide phosphate + Reduced thioredoxin  (cytosol)
   Genes: 2*(NTRB or NTRA or NTRC) Closed in the default model.

carbon fixation
1. HCO3 dehydratase (HCO3DHA_c), EC 4.2.1.1
   H2O, water + CO2, carbon dioxide => Bicarbonate + H+, proton  (cytosol)
   Genes: (ACA5 or ACA3 or ACA4 or ACA6 or ACA2 or ACA1) or 8*(BCA3 or CA2)
2. HCO3 dehydratase (HCO3DHA_h), EC 4.2.1.1
   CO2, carbon dioxide + H2O, water => Bicarbonate + H+, proton  (chloroplast)
   Genes: (ACA4 or ACA7 or ACA1) or 8*(BCA3 or BCA4 or BCA6 or CA1 or CA2 or BCA5) Closed in the default model.

arginine synthesis, UMP synthesis
1. CBP synthase (CBPS_h), EC 6.3.5.5
   Glutamine + H2O, water + Bicarbonate + 2 Adenosine triphosphate => 3 H+, proton + Glutamate + 2 Adenosine diphosphate + Carbamoyl phosphate + Orthophosphate  (chloroplast)
   Genes: CARA and CARB Closed in the default model.

arginine synthesis, IMP synthesis, AMP synthesis
1. Fum hydratase (FumHA_c), EC 4.2.1.2
   Malate => H2O, water + Fumarate  (cytosol)
   Genes: FUM2

asparagine synthesis, lysine synthesis, methionine synthesis
1. Asn synthase (AsnS_c), EC 6.3.5.4
   Glutamine + Adenosine triphosphate + Aspartate + H2O, water => H+, proton + Asparagine + Adenosine 5-phosphate + Diphosphate, Pyrophosphate + Glutamate  (cytosol)
   Genes: ASN2 or ASN3 or ASN1 Closed in the default model.

isoleucine synthesis, leucine synthesis, valine synthesis
1. AL synthase (ALS1_h), EC 2.2.1.6, 1.2.4.1
   Pyruvate + ThPP, Thiamine pyrophosphate + H+, proton => 2-(alpha-Hydroxyethyl)thiamine diphosphate + CO2, carbon dioxide  (chloroplast)
   Genes: 2*(CSR1)

lysine synthesis, methionine synthesis, threonine synthesis
1. Asp kinase (AspK_h), EC 2.7.2.4
   Aspartate + Adenosine triphosphate => Adenosine diphosphate + Aspartyl-4-phosphate  (chloroplast)
   Genes: 4*(AK-HSDH II or AK-HSDH I or AK-LYS1 or AK3 or CARAB-AK-LYS) Closed in the default model.

methionine synthesis, THF recycling
1. 5M-THF oxidoreductase (5M-THFor_c), EC 1.5.1.20
   Nicotinamide adenine dinucleotide - reduced + 5,10-Methylenetetrahydrofolate => Nicotinamide adenine dinucleotide + 5-Methyltetrahydrofolate  (cytosol)
   Genes: 2*(MTHFR2 or MTHFR1) Closed in the default model.
2. Gly hydroxymethyltransferase (GlyHMT_c), EC 2.1.2.1
   H2O, water + 5,10-Methylenetetrahydrofolate + Glycine <=> Serine + 5,6,7,8-Tetrahydrofolate  (cytosol)
   Genes: 4*(SHM4 or EDA36 or SHM6 or SHM7 or SHM1 or SHM2)

phenylalanine synthesis, tyrosine synthesis
1. CHR mutase (CHRM_c), EC 5.4.99.5
   Chorismate => Prephenate  (chloroplast)
   Genes: CM1 or CM2 or CM3 Closed in the default model.
2. Glu:PRE aminotransferase (GPAT_h), EC 2.6.1.79
   Glutamate + Prephenate => alpha-Ketoglutarate, 2-Oxoglutarate + Arogenate  (chloroplast)
   Genes: AAT Closed in the default model.

phenylalanine synthesis
1. AGN dehydratase (AGNDA_h), EC 4.2.1.91
   Arogenate + H+, proton => H2O, water + CO2, carbon dioxide + Phenylalanine  (chloroplast)
   Genes: ADT6 or ADT2 or ADT1 or PD1 or ADT4 or ADT5 Closed in the default model.

serine racemization
1. Ser racemase (SerRM_c), EC 4.3.1.18
   Serine => Pyruvate + Ammonia  (cytosol)
   Genes: SR Closed in the default model.

threonine synthesis
1. Threonine synthase (ThrS_h), EC 4.2.3.1
   O-Phosphohomoserine + H2O, water => Threonine + Orthophosphate  (chloroplast)
   Genes: 2*(MTO2 or AT1G72810) Closed in the default model.

tyrosine synthesis
1. AGN dehydrogenase (AGNDH_h), EC 1.3.1.78
   Arogenate + Nicotinamide adenine dinucleotide phosphate => Tyrosine + CO2, carbon dioxide + Nicotinamide adenine dinucleotide phosphate - reduced  (chloroplast)
   Genes: AT1G15710 Closed in the default model.

valine synthesis
1. B.-chain-aa transaminase (BAATA3_h), EC 2.6.1.42
   Glutamate + 3-Methyl-2-oxobutanoate <=> Valine + alpha-Ketoglutarate, 2-Oxoglutarate  (chloroplast)
   Genes: BCAT3 or BCAT-2 or ATBCAT-5

AMP synthesis
1. Adenylo-SCA synthase (DCAMPS_h), EC 6.3.4.4
   Aspartate + Guanosine triphosphate + Inosine 5-phosphate => H+, proton + N6-(1,2-Dicarboxyethyl)-AMP + Guanosine diphosphate + Orthophosphate  (chloroplast)
   Genes: 2*(ADSS) Closed in the default model.
2. Adenylo-SCA lyase (DCAMPL2_h), EC 4.3.2.2
   N6-(1,2-Dicarboxyethyl)-AMP => Adenosine 5-phosphate + Fumarate  (chloroplast)
   Genes: AT4G18440 or AT1G36280 Closed in the default model.

CTP synthesis
1. CTP synthase (CTPS_c), EC 6.3.4.2
   Adenosine triphosphate + Glutamine + Uridine triphosphate + H2O, water => 2 H+, proton + Orthophosphate + Adenosine diphosphate + Glutamate + Cytidine triphosphate  (cytosol)
   Genes: emb2742 or AT4G02120 or AT4G20320 or AT2G34890 or AT1G30820 Closed in the default model.